Phycisphaera-mikurensis (paromita98/RECONSTRUCTION-OF-GENOME-SCALE-METABOLIC-MODEL): beta-alanine biosynthesis I
Organism: Phycisphaera mikurensis
7 reactions and 2 genes.

- H2O + O2 + Putrescine → H2O2 + NH3 + 4-Aminobutanal in the cytosol. Putrescine:oxygen oxidoreductase (deaminating) (EC 1.4.3.22), no gene assigned.
- H2O + O2 + Histamine → H2O2 + NH3 + Imidazole acetaldehyde in the cytosol. 1H-Imidazole-4-ethanamine:oxygen oxidoreductase (deaminating) (copper-containing) (EC 1.4.3.22), no gene assigned.
- H2O + O2 + Tryptamine → H2O2 + NH3 + Indoleacetaldehyde in the cytosol. Tryptamine:oxygen oxidoreductase(deaminating)(flavin-containing) (EC 1.4.3.4, 1.4.3.9), no gene assigned.
- H2O + NAD + Betaine aldehyde → 2 H+ + NADH + BET in the cytosol. p-cumic alcohol:NAD+ oxidoreductase (EC 1.2.1.8), encoded by NC_017080_1_1053940_1055418 or NC_017080_1_3040685_3042103.
- H2O + NADP + Betaine aldehyde ⇌ 2 H+ + NADPH + BET in the cytosol. p-Cumic alcohol:NADP+ oxidoreductase (EC 1.2.1.8), encoded by NC_017080_1_1053940_1055418 or NC_017080_1_3040685_3042103.
- H2O + O2 + 1,3-Propanediamine → H2O2 + NH3 + 3-Aminopropanal in the cytosol. primary-amine oxidase (EC 1.4.3.22), no gene assigned.
- H2O + O2 + N-Methylputrescine → H2O2 + NH3 + 4-Methylaminobutanal in the cytosol. rxn03639 (EC 1.4.3.22), no gene assigned.

Genes: NC_017080_1_1053940_1055418, NC_017080_1_3040685_3042103